One subsystem of Leptolyngbya_sp.O-77 (paromita98/RECONSTRUCTION-OF-GENOME-SCALE-METABOLIC-MODEL), a genome-scale metabolic model of an organism or community that the file does not name: 8 reactions and 9 genes.

reaction | equation | compartment | EC | gene rule | PMID
4-hydroxybenzaldehyde:NAD+ oxidoreductase | H2O + NAD + p-Hydroxybenzaldehyde <-> 2 H+ + NADH + 4-Hydroxybenzoate | cytosol | 1.2.1.28 | NZ_AP017367_1_2937647_2939080 or NZ_AP017367_1_3377048_3378463 or NZ_AP017367_1_3406046_3404757 or NZ_AP017367_1_834829_833447 | -
Benzaldehyde:NAD+ oxidoreductase | H2O + NAD + Benzaldehyde <-> 2 H+ + NADH + Benzoate | cytosol | 1.2.1.29 | NZ_AP017367_1_1610198_1608768 or NZ_AP017367_1_2937647_2939080 or NZ_AP017367_1_3377045_3378466 or NZ_AP017367_1_3406301_3404772 or NZ_AP017367_1_834844_833453 | -
Phenylethylalcohol:NAD+ oxidoreductase | NAD + 2-phenylethanol <-> H+ + NADH + alpha-Tolualdehyde | cytosol | 1.1.1.1 | NZ_AP017367_1_4647411_4644808 | -
4-Hydroxyphenylethanol:NAD+ oxidoreductase | NAD + Tyrosol <-> H+ + NADH + 4-Hydroxyphenylacetaldehyde | cytosol | 1.1.1.1 | NZ_AP017367_1_4647411_4644808 | -
p-Methylbenzaldehyde:NADP+ oxidoreductase | H2O + NADP + p-Tolualdehyde <-> 2 H+ + NADPH + Toluate | cytosol | 1.2.1.28 | NZ_AP017367_1_2937647_2939080 or NZ_AP017367_1_3377048_3378463 or NZ_AP017367_1_3406046_3404757 | -
rxn03934 | H2O + NADP + o-Tolualdehyde <-> 2 H+ + NADPH + o-Toluate | cytosol | 1.2.1.28 | NZ_AP017367_1_2937647_2939080 or NZ_AP017367_1_3377048_3378463 or NZ_AP017367_1_3406046_3404757 | -
rxn03935 | H2O + NADP + m-Tolualdehyde <-> 2 H+ + NADPH + m-toluate | cytosol | 1.2.1.28 | NZ_AP017367_1_2937647_2939080 or NZ_AP017367_1_3377048_3378463 or NZ_AP017367_1_3406046_3404757 | -
3-hydroxybenzaldehyde:NAD+ oxidoreductase | H2O + NAD + 3-Hydroxybenzaldehyde <-> 2 H+ + NADH + 3-Hydroxybenzoate | cytosol | 1.2.1.28 | NZ_AP017367_1_2937647_2939080 or NZ_AP017367_1_3377048_3378463 or NZ_AP017367_1_3406046_3404757 or NZ_AP017367_1_834829_833447 | -

Subsystem: 3-chlorotoluene degradation II